P3_G6 (Mvgnu/glyclact): Propanoate metabolism
Organism: an organism or community that the file does not name
7 reactions and 6 genes.
The model file names no subsystems; reactions are grouped by the subsystem or pathway that their identifiers have in BiGG, VMH, KEGG or MetaCyc, so a group may be only a fragment of its pathway.

- ATP + Coenzyme A + Propionate (n-C3:0) => AMP + Propanoyl-CoA + Diphosphate in the cytosol. Acetyl-CoA synthase (propionate) (EC 6.2.1.17), encoded by ACHFPADA_00671 or ACHFPADA_03172.
- ATP + Bicarbonate + Propanoyl-CoA => ADP + H+ + (S)-Methylmalonyl-CoA + Phosphate in the cytosol. Propionyl-CoA carboxylase (EC 6.4.1.3), encoded by ACHFPADA_00991 and ACHFPADA_01000.
- Flavin adenine dinucleotide oxidized + Propanoyl-CoA <=> Flavin adenine dinucleotide reduced + Propenoyl-CoA in the cytosol. PPNDH2, encoded by ACHFPADA_00798.
- 3-Hydroxypropionyl-CoA <=> H2O + Propenoyl-CoA in the cytosol. 3-Hydroxypropionyl-CoA hydro-lyase (EC 4.2.1.116, 4.2.1.17), encoded by ACHFPADA_02345.
- Coenzyme A + (S)-Methylmalonate semialdehyde + Nicotinamide adenine dinucleotide => CO2 + Nicotinamide adenine dinucleotide - reduced + Propanoyl-CoA in the cytosol. (S)-Methylmalonate semialdehyde:NAD+ oxidoreductase (CoA-propanoylating) (EC 1.2.1.27), encoded by ACHFPADA_00798.
- H+ + Malonyl CoA + Nicotinamide adenine dinucleotide phosphate - reduced => 3-oxopropionyl-CoA + H2O + Nicotinamide adenine dinucleotide phosphate in the cytosol. 3-oxopropionyl-CoA:NAD+ oxidoreductase, no gene assigned.
- 3-oxopropionyl-CoA + 2 H+ + Nicotinamide adenine dinucleotide phosphate - reduced => 3-Hydroxypropionyl-CoA + Nicotinamide adenine dinucleotide phosphate in the cytosol. 3-hydroxypropionyl-CoA:NADP+ oxidoreductase (EC 1.1.1.-), no gene assigned.